Cardiolipin Biosynthesis CL(10:0/10:0/15:1(11Z)/29:0) (SMP0002744, PW003542)

Organism: Saccharomyces cerevisiae
Category: Metabolite Pathway / Metabolic

Description
The biosynthesis of cardiolipin (CL) begins in the endoplasmic reticulum. Glycerone phosphate interacts with an NADPH resulting in the release of NADP and glycerol 3-phosphate. Glycerol 3-phosphate reacts with glycerol-3-phosphate O-acyltransferase resulting in the release of 1-acyl-sn-glycerol 3-phosphate (lysophosphatidic acid or LysoPA). The resulting compound reacts with an acyl-CoA via lysophosphatidate acyltransferase, resulting in the release of a phosphatidic acid (PA or 1,2-diacyl-sn-glycerol 3-phosphate). Phosphatidic acid is transported to the mitochondrial outer membrane. Once in, it gets transported into the mitochondrial inner membrane. The phosphatidic acid reacts with cytidine triphosphate through a phosphatidate cytidyltransferase resulting in the release of a CDP-diacylglycerol (CDP-DG). The resulting compound reacts with a glycerol 3-phosphate through a CDP-diacylglycerol-glycerol-3-phosphate 3-phosphatidyltransferase resulting in the release of cytidine monophosphate and phosphatidylglycerophosphate (PGP). PGP reacts with phosphatidylglycerophosphatase GEP4 resulting in the release of phosphatidylglycerol (PG). PG reacts with a CDP-DG through a cardiolipin synthase resulting in the release of CL and cytidine monophosphate. Cardiolipin remodelling begins with the removal of an acyl chain to form 1-monolysocardiolipin (1-MLCL) via the lipase Cld1p. This is followed by the enzyme Taz1p transferring an acyl chain from a phospholipid (e.g. phosphatidylcholine) to reform cardiolipin.

Proteins
Glycerol-3-phosphate O-acyltransferase 2 (GPT2, P36148); Glycerol-3-phosphate O-acyltransferase 1 (SCT1, P32784); acyl-CoA:lyso-phospholipid acyltransferase (ALE1, Q08548); Probable 1-acyl-sn-glycerol-3-phosphate acyltransferase (SLC1, P33333); Lipase 4 (TGL4, P36165); Lysophosphatidic acid:oleoyl-CoA acyltransferase 1 (LOA1, Q06508); Lipase 5 (TGL5, Q12043); CDP-diacylglycerol--glycerol-3-phosphate 3-phosphatidyltransferase (PGS1, P25578); Phosphatidate cytidylyltransferase, mitochondrial (TAM41, P53230); Phosphatidylglycerophosphatase GEP4, mitochondrial (GEP4, P38812); Protein UPS1, mitochondrial (UPS1, Q05776); Mitochondrial distribution and morphology protein 34 (MDM34, P53083); Phosphatidate cytidylyltransferase (CDS1, P38221); Mitochondrial distribution and morphology protein 35 (MDM35, O60200); Maintenance of mitochondrial morphology protein 1 (MMM1, P41800); Mitochondrial distribution and morphology protein 10 (MDM10, P18409); Mitochondrial distribution and morphology protein 12 (MDM12, Q92328); Cardiolipin synthase (CMP-forming) (CRD1, Q07560); lipase Cldp1 (CENPK1137D_3078, N1P9W4); transacylase Taz1p (CENPK1137D_1833, N1NWI7)

Metabolites
(2E)-Hexadecenoyl-CoA; 1-MLCL(0:0/16:0/16:0/16:0); 1-palmitoylglycerol 3-phosphate; 2-MLCL(16:0/16:0/16:0/0:0); CDP-DG(10:0/10:0); CDP-DG(15:1(11Z)/29:0); CL(10:0/10:0/15:1(11Z)/29:0); Coenzyme A; Cytidine monophosphate; Cytidine triphosphate; Glycerol 3-phosphate; Glycerone phosphate; Hydrogen Ion; NADP; NADPH; PA(10:0/10:0); PG(10:0/10:0); PGP(10:0/10:0); Palmityl-CoA; Phosphate; Pyrophosphate; Water

Reactions and transport
1. Hydrogen Ion + Glycerone phosphate + NADPH => NADP + Glycerol 3-phosphate
2. (2E)-Hexadecenoyl-CoA + Glycerol 3-phosphate => Coenzyme A + 1-palmitoylglycerol 3-phosphate; enzyme: Glycerol-3-phosphate O-acyltransferase (GPT2, SCT1)
3. Palmityl-CoA + 1-palmitoylglycerol 3-phosphate => Coenzyme A + PA(10:0/10:0); enzyme: oleoyl-CoA: lysophosphatidate acyltransferase (LOA1, ALE1, TGL4, SLC1, TGL5)
4. Transport: PA(10:0/10:0) [Mitochondrial Outer Membrane] => PA(10:0/10:0) [Inner Membrane]; transporter: Ups1/Mdm35p heterodimer (UPS1, MDM35)
5. Transport: PA(10:0/10:0) [Endoplasmic Reticulum] => PA(10:0/10:0) [Mitochondrial Outer Membrane]; transporter: ERMES COMPLEX (MMM1, MDM12, MDM10, MDM34)
6. Cytidine triphosphate + Hydrogen Ion + PA(10:0/10:0) => CDP-DG(10:0/10:0) + Pyrophosphate; enzyme: Phosphatidate cytidylyltransferase (CDS1, TAM41); EC 2.7.7.41
7. CDP-DG(10:0/10:0) + Glycerol 3-phosphate => Cytidine monophosphate + PGP(10:0/10:0) + Hydrogen Ion; enzyme: CDP-diacylglycerol--glycerol-3-phosphate 3-phosphatidyltransferase (PGS1); EC 2.7.8.5
8. PGP(10:0/10:0) + Water => PG(10:0/10:0) + Phosphate; enzyme: Phosphatidylglycerophosphatase GEP4, mitochondrial (GEP4); EC 3.1.3.27
9. PG(10:0/10:0) + CDP-DG(15:1(11Z)/29:0) => Cytidine monophosphate + CL(10:0/10:0/15:1(11Z)/29:0) + Hydrogen Ion; enzyme: Cardiolipin synthase (CMP-forming) (CRD1); EC 2.7.8.41
10. CL(10:0/10:0/15:1(11Z)/29:0) => CL(10:0/10:0/15:1(11Z)/29:0) (the change is not specified)
11. CL(10:0/10:0/15:1(11Z)/29:0) => 1-MLCL(0:0/16:0/16:0/16:0); enzyme: lipase Cldp1 (CENPK1137D_3078)
12. 1-MLCL(0:0/16:0/16:0/16:0) => 2-MLCL(16:0/16:0/16:0/0:0)
13. 2-MLCL(16:0/16:0/16:0/0:0) => 2-MLCL(16:0/16:0/16:0/0:0) (the change is not specified)
14. 2-MLCL(16:0/16:0/16:0/0:0) => CL(10:0/10:0/15:1(11Z)/29:0); enzyme: transacylase Taz1p (CENPK1137D_1833)

References
PMID 8196651, PMID 7961476, PMID 15210723, PMID 7476212, PMID 8789261, PMID 9169874, PMID 11544256, PMID 8196765, PMID 24374639, PMID 7608137, PMID 1332308, PMID 8972579, PMID 8203164